Organism: Bos taurus
Category: Metabolite Pathway / Metabolic
Propagated by homology from SMP0016770

Description
A triglyceride (TG, triacylglycerol, TAG, or triacylglyceride) is an ester derived from glycerol and three fatty acids. Triglycerides are the main constituents of body fat in humans and other animals, as well as vegetable fat. They are also present in the blood to enable the bidirectional transference of adipose fat and blood glucose from the liver, and are a major component of human skin oils. (Wikipedia) De novo biosynthesis of triglycerides is also known as the phosphatidic acid pathway, and it is mainly associated with the liver and adipose tissue. All membrane-localized enzymes are coloured dark green in the image. First, dihydroxyacetone phosphate (or glycerone phosphate) from glycolysis is used by the cytosolic enzyme glycerol-3-phosphate dehydrogenase [NAD(+)] to synthesize sn-glycerol 3-phosphate. Second, the mitochondrial outer membrane enzyme glycerol-3-phosphate acyltransferase esterifies an acyl-group to the sn-1 position of sn-glycerol 3-phosphate to form 1-acyl-sn-glycerol 3-phosphate (lysophosphatidic acid or LPA). The next three steps are localized to the endoplasmic reticulum membrane. The enzyme 1-acyl-sn-glycerol-3-phosphate acyltransferase converts LPA into phosphatidic acid (1,2-diacyl-sn-glycerol 3-phosphate) by esterifying an acyl-group to the sn-2 position of the glycerol backbone. Next, magnesium-dependent phosphatidate phosphatase catalyzes the conversion of phosphatidic acid into diacylglycerol. Last, the enzyme diacylglycerol O-acyltransferase synthesizes triacylglycerol from diacylglycerol and a fatty acyl-CoA.

Proteins
Glycerol-3-phosphate dehydrogenase [NAD(+)], cytoplasmic (GPD1, Q5EA88)

Metabolites
cis-Vaccenoyl-CoA; Coenzyme A; DG(14:0/18:3(9Z,12Z,15Z)/0:0); Dihydroxyacetone phosphate; Glycerol 3-phosphate; Hydrogen Ion; LysoPA(14:0/0:0); NAD; NADH; PA(14:0/18:3(9Z,12Z,15Z)); Phosphate; Tetradecanoyl-CoA ; TG(14:0/18:3(9Z,12Z,15Z)/18:1(11Z)); Water; α-Linolenoyl-CoA

Reactions among these elements
1. Dihydroxyacetone phosphate + NADH => Glycerol 3-phosphate + NAD; catalysed by Glycerol-3-phosphate dehydrogenase [NAD(+)], cytoplasmic (GPD1)
2. Tetradecanoyl-CoA  + Glycerol 3-phosphate => Coenzyme A + LysoPA(14:0/0:0); catalysed by Glycerol-3-phosphate acyltransferase (GNPAT), glycerol-3-phosphate acyltransferase
3. LysoPA(14:0/0:0) + α-Linolenoyl-CoA => Coenzyme A + PA(14:0/18:3(9Z,12Z,15Z)); catalysed by 1-Acyl-sn-glycerol-3-phosphate acyltransferase (AGPAT1)
4. PA(14:0/18:3(9Z,12Z,15Z)) + Water => DG(14:0/18:3(9Z,12Z,15Z)/0:0) + Phosphate; catalysed by Phosphatidate phosphatase
5. DG(14:0/18:3(9Z,12Z,15Z)/0:0) + cis-Vaccenoyl-CoA => TG(14:0/18:3(9Z,12Z,15Z)/18:1(11Z)) + Coenzyme A; catalysed by Diacylglycerol O-acyltransferase

References
PMID 16305752, PMID 16276094, PMID 11860120, PMID 19393038, PMID 11827942, PMID 12077321

Pathway: De Novo Triacylglycerol Biosynthesis TG(14:0/18:3(9Z,12Z,15Z)/18:1(11Z)) (SMP0151323)